Streptomycin biosynthesis - Brevundimonas sp. LM2
KEGG pathway brl00521
Organism: Brevundimonas sp. LM2 (Prokaryotes > Bacteria > Alphaproteobacteria > Brevundimonas)
Projected from a reference pathway through KEGG orthologs, so not all of it need apply to this organism.
Class: Metabolism > Biosynthesis of other secondary metabolites

dTDP-L-Rha biosynthesis, Glc-1P => dTDP-L-Rha (module M00793, complete in this genome):
(1) D-Glucose 1-phosphate => dTDP-glucose. dTTP + D-Glucose 1-phosphate <=> Diphosphate + dTDP-glucose (R02328, EC 2.7.7.24). Catalysed by glucose-1-phosphate thymidylyltransferase: BZG35_03910.
(2) dTDP-glucose => dTDP-4-oxo-6-deoxy-D-glucose. dTDP-glucose <=> dTDP-4-oxo-6-deoxy-D-glucose + H2O (R06513, EC 4.2.1.46). Catalysed by dTDP-glucose 4,6-dehydratase: BZG35_03920.
(3) dTDP-4-oxo-6-deoxy-D-glucose <=> dTDP-4-dehydro-beta-L-rhamnose (R06514, EC 5.1.3.13). Catalysed by dTDP-4-dehydrorhamnose 3,5-epimerase: BZG35_03925.
(4) dTDP-4-dehydro-beta-L-rhamnose => dTDP-L-rhamnose. dTDP-L-rhamnose + NADP+ <=> dTDP-4-dehydro-beta-L-rhamnose + NADPH + H+ (R02777, EC 1.1.1.133). Catalysed by dTDP-4-dehydrorhamnose reductase: BZG35_03915.

Further reactions:
  D-Glucose 1-phosphate <=> D-Glucose 6-phosphate (R08639, EC 5.4.2.2). Catalysed by phosphomannomutase / phosphoglucomutase: BZG35_00390.
  1D-myo-Inositol 3-phosphate => myo-Inositol. 1D-myo-Inositol 3-phosphate + H2O <=> myo-Inositol + Orthophosphate (R01187, EC 3.1.3.25). Catalysed by myo-inositol-1(or 4)-monophosphatase: BZG35_09300, BZG35_13045.
  D-Glucose => D-Glucose 6-phosphate. ATP + D-Glucose <=> ADP + D-Glucose 6-phosphate (R00299, EC 2.7.1.2). Catalysed by glucokinase: BZG35_14750.

Modules complete in this genome:
  dTDP-L-Rha biosynthesis, Glc-1P => dTDP-L-Rha (M00793)
